halo_metacycmodel_100 (Halo-GEM): guanosine ribonucleotides de novo biosynthesis
Organism: an organism that the file does not name
4 reactions and 5 genes.

- IMP + NAD+ + H2O <-> NADH + H+ + XMP in the system. IMP dehydrogenase;inosine-5'-monophosphate dehydrogenase;inosine 5'-monophosphate dehydrogenase (EC 1.1.1.205), encoded by TD01GL000781.
- ATP + L-glutamine + H2O + XMP -> AMP + L-glutamate + GMP + diphosphate + 2 H+ in the system. GMP synthase;xanthosine-5'-phosphate:L-glutamine amido-ligase (AMP-forming) (EC 6.3.5.2), encoded by TD01GL000782.
- ATP + GMP <-> ADP + GDP in the system. GMP kinase;guanylate kinase (EC 2.7.4.8), encoded by TD01GL003753.
- ATP + GDP -> ADP + GTP in the system. GDP kinase (EC 2.7.4.6), encoded by TD01GL000661 or TD01GL003061.

Genes: TD01GL000781, TD01GL003753, TD01GL000782, TD01GL000661, TD01GL003061